5-aminoimidazole ribonucleotide biosynthesis I in an organism or community that the file does not name
Subsystem of SRR22360825_bin.2 (ParkinsonLab/Chicken_microbiome), a genome-scale metabolic model of an organism or community that the file does not name. It holds 3 reactions and 3 genes.

reaction | equation | compartment | EC | gene rule | PMID
5-phosphoribosylamine:diphosphate phospho-alpha-D-ribosyltransferase (glutamate-amidating) | H2O + PRPP + L-Glutamine → H+ + PPi + L-Glutamate + 5-Phosphoribosylamine | cytosol | 2.4.2.14 | k141_70263_1212_2540 | -
2-(Formamido)-N1-(5-phosphoribosyl)acetamidine cyclo-ligase (ADP-forming) | ATP + 5'-Phosphoribosylformylglycinamidine → H+ + ADP + Phosphate + AIR | cytosol | 6.3.3.1 | k141_102824_1829_1053 | -
10-Formyltetrahydrofolate:5'-phosphoribosylglycinamide formyltransferase | 10-Formyltetrahydrofolate + GAR ⇌ H+ + Tetrahydrofolate + N-Formyl-GAR | cytosol | 2.1.2.2 | k141_102824_1041_430 | -

Genes: k141_70263_1212_2540, k141_102824_1829_1053, k141_102824_1041_430